Achromobacter xylosoxidans AC5204_G1324 (cristalzucsd/Achromobacter_xylosoxidans): Cell Envelope Biosynthesis
Organism: Achromobacter xylosoxidans
114 reactions and 67 genes.
The model file names no subsystems; reactions are grouped by the subsystem or pathway that their identifiers have in BiGG, VMH, KEGG or MetaCyc, so a group may be only a fragment of its pathway.

- D-Glucosamine 1-phosphate ⇌ D-Glucosamine 6-phosphate in the cytoplasm. Phosphoglucosamine mutase (EC 5.4.2.10), encoded by fig|222.462.peg.3656.
- D-Glutamate ⇌ L-Glutamate in the cytoplasm. Glutamate racemase (EC 5.1.1.3), encoded by fig|222.462.peg.3404.
- H+ + DTTP + D-Glucose 1-phosphate → Diphosphate + DTDPglucose in the cytoplasm. Glucose-1-phosphate thymidylyltransferase (EC 2.7.7.24), encoded by fig|222.462.peg.808 or fig|222.462.peg.2144.
- DTDPglucose → DTDP-4-dehydro-6-deoxy-D-glucose + H2O in the cytoplasm. DTDPglucose 4,6-dehydratase (EC 4.2.1.46), encoded by fig|222.462.peg.2141.
- DTDP-4-dehydro-6-deoxy-D-glucose → DTDP-4-dehydro-6-deoxy-L-mannose in the cytoplasm. DTDP-4-dehydrorhamnose 3,5-epimerase (EC 5.1.3.13), encoded by fig|222.462.peg.2145.
- H+ + NADPH + DTDP-4-dehydro-6-deoxy-L-mannose → NADP+ + DTDP-L-rhamnose in the cytoplasm. DTDP-4-dehydrorhamnose reductase (EC 1.1.1.133), encoded by fig|222.462.peg.6912 or fig|222.462.peg.2142.
- H+ + UTP + D-Glucose 1-phosphate → Diphosphate + UDPglucose in the cytoplasm. UTP-glucose-1-phosphate uridylyltransferase (irreversible) (EC 2.7.7.9, 2.7.7.64), encoded by fig|222.462.peg.602.
- 2 NAD+ + UDPglucose + H2O → 3 H+ + 2 NADH + UDP-D-glucuronate in the cytoplasm. UDPglucose 6-dehydrogenase (EC 1.1.1.22), encoded by fig|222.462.peg.1613 or fig|222.462.peg.6064.
- UDPglucose + Undecaprenyl phosphate ⇌ Undecaprenol-diphosphate-glucose + UMP in the cytoplasm. Undecaprenyl-phosphate glucose phosphotransferase, encoded by fig|222.462.peg.4147.
- D-Glucosamine 1-phosphate + Acetyl-CoA → H+ + N-Acetyl-D-glucosamine 1-phosphate + CoA in the cytoplasm. Glucosamine-1-phosphate N-acetyltransferase (EC 2.3.1.4, 2.3.1.157), encoded by fig|222.462.peg.1616.
- H+ + N-Acetyl-D-glucosamine 1-phosphate + UTP → Diphosphate + UDP-N-acetyl-D-glucosamine in the cytoplasm. UDP-N-acetylglucosamine diphosphorylase (EC 2.7.7.23), encoded by fig|222.462.peg.1616.
- Phosphoenolpyruvate + UDP-N-acetyl-D-glucosamine → Phosphate + UDP-N-acetyl-3-O-(1-carboxyvinyl)-D-glucosamine in the cytoplasm. UDP-N-acetylglucosamine 1-carboxyvinyltransferase (EC 2.5.1.7), encoded by fig|222.462.peg.5024 or fig|222.462.peg.1672.
- H+ + UDP-N-acetyl-3-O-(1-carboxyvinyl)-D-glucosamine + NADPH → UDP-N-acetylmuramate + NADP+ in the cytoplasm. UDP-N-acetylenolpyruvoylglucosamine reductase (EC 1.3.1.98), encoded by fig|222.462.peg.560.
- UDP-N-acetylmuramate + ATP + L-Alanine → H+ + ADP + Phosphate + UDP-N-acetylmuramoyl-L-alanine in the cytoplasm. UDP-N-acetylmuramoyl-L-alanine synthetase (EC 6.3.2.8), encoded by fig|222.462.peg.878.
- ATP + UDP-N-acetylmuramoyl-L-alanine + D-Glutamate → H+ + ADP + Phosphate + UDP-N-acetylmuramoyl-L-alanyl-D-glutamate in the cytoplasm. UDP-N-acetylmuramoyl-L-alanyl-D-glutamate synthetase (EC 6.3.2.9), encoded by fig|222.462.peg.883.
- ATP + Meso-2,6-Diaminoheptanedioate + UDP-N-acetylmuramoyl-L-alanyl-D-glutamate → H+ + ADP + Phosphate + UDP-N-acetylmuramoyl-L-alanyl-D-gamma-glutamyl-meso-2,6-diaminopimelate in the cytoplasm. UDP-N-acetylmuramoyl-L-alanyl-D-glutamyl-meso-2,6-diaminopimelate synthetase (EC 6.3.2.13), encoded by fig|222.462.peg.888.
- ATP + UDP-N-acetylmuramoyl-L-alanyl-D-gamma-glutamyl-meso-2,6-diaminopimelate + D-Alanyl-D-alanine → H+ + ADP + Phosphate + UDP-N-acetylmuramoyl-L-alanyl-D-glutamyl-meso-2,6-diaminopimeloyl-D-alanyl-D-alanine in the cytoplasm. UDP-N-acetylmuramoyl-L-alanyl-D-glutamyl-meso-2,6-diaminopimeloyl-D-alanyl-D-alanine synthetase (EC 6.3.2.10), encoded by fig|222.462.peg.888.
- UDP-N-acetylmuramoyl-L-alanyl-D-glutamyl-meso-2,6-diaminopimeloyl-D-alanyl-D-alanine + Undecaprenyl phosphate → UMP + Undecaprenyl-diphospho-N-acetylmuramoyl-L-alanyl-D-glutamyl-meso-2,6-diaminopimeloyl-D-alanyl-D-alanine in the cytoplasm. Phospho-N-acetylmuramoyl-pentapeptide-transferase (meso-2,6-diaminopimelate) (EC 2.7.8.13), encoded by fig|222.462.peg.884.
- Undecaprenyl-diphospho-N-acetylmuramoyl-L-alanyl-D-glutamyl-meso-2,6-diaminopimeloyl-D-alanyl-D-alanine + UDP-N-acetyl-D-glucosamine → H+ + Undecaprenyl-diphospho-N-acetylmuramoyl-(N-acetylglucosamine)-L-ala-D-glu-meso-2,6-diaminopimeloyl-D-ala-D-ala + UDP in the cytoplasm. UDP-N-acetylglucosamine-N-acetylmuramyl-(pentapeptide)pyrophosphoryl-undecaprenol N-acetylglucosamine transferase (EC 2.4.1.227), encoded by fig|222.462.peg.879.
- UDP-N-acetyl-D-glucosamine ⇌ UDP-N-acetyl-D-mannosamine in the cytoplasm. UDP-N-acetylglucosamine 2-epimerase (EC 5.1.3.14), encoded by fig|222.462.peg.8.
- 2 NAD+ + UDP-N-acetyl-D-mannosamine + H2O → 3 H+ + UDP-N-acetyl-D-mannosaminouronate + 2 NADH in the cytoplasm. UDP-N-acetyl-D-mannosamine oxidoreductase (EC 1.1.1.336), encoded by fig|222.462.peg.2844.
- UDP-N-acetyl-D-glucosamine + Undecaprenyl phosphate → UMP + Undecaprenyl diphospho N-acetyl-glucosamine in the cytoplasm. UDP-N-acetylglucosamine:undecaprenylphosphate N-acetylglucosamine -1-phosphate transferase, encoded by fig|222.462.peg.2843.
- L-Glutamine + D-Fructose 6-phosphate → L-Glutamate + D-Glucosamine 6-phosphate in the cytoplasm. Glutamine-fructose-6-phosphate transaminase (EC 2.6.1.16), encoded by fig|222.462.peg.1609.
- H+ + D-Mannose 1-phosphate + GDP → Phosphate + GDP-D-mannose in the cytoplasm. Mannose-1-phosphate guanylyltransferase (GDP) (EC 2.7.7.22), encoded by fig|222.462.peg.4145.
- GDP-D-mannose → H2O + GDP-4-dehydro-6-deoxy-D-mannose in the cytoplasm. GDP-D-mannose dehydratase (EC 4.2.1.47), encoded by fig|222.462.peg.4143.
- GDP-4-dehydro-6-deoxy-D-mannose → GDP-4-oxo-L-fucose in the cytoplasm. GDP-4-dehydro-6-deoxy-D-mannose epimerase (EC 5), encoded by fig|222.462.peg.4141.
- H+ + GDP-4-oxo-L-fucose + NADPH → NADP+ + GDP-L-fucose in the cytoplasm. GDP-4-oxo-L-fucose reductase (EC 1.1.1.271), encoded by fig|222.462.peg.4141.
- GDP-D-mannose + H2O → H+ + GDP + D-Mannose in the cytoplasm. GDP-mannose mannosyl hydrolase, encoded by fig|222.462.peg.4147.
- 1D-myo-Inositol 1-phosphate + H2O → Phosphate + Myo-Inositol in the cytoplasm. Myo-inositol 1-phosphatase (EC 3.1.3.25), encoded by fig|222.462.peg.851 or fig|222.462.peg.4038.
- Hexadecanoate (n-C16:0) [periplasm] + H+ [periplasm] + ATP [cytoplasm] + CoA [cytoplasm] → H+ [cytoplasm] + Diphosphate [cytoplasm] + Palmitoyl-CoA (n-C16:0CoA) [cytoplasm] + AMP [cytoplasm]. Fatty-acid-CoA ligase (hexadecanoate transport via vectoral Co-A coupling), encoded by fig|222.462.peg.852 or fig|222.462.peg.767 or fig|222.462.peg.660 or fig|222.462.peg.6644 or fig|222.462.peg.6630 or fig|222.462.peg.5678 or fig|222.462.peg.5807 or fig|222.462.peg.5265 or fig|222.462.peg.4875 or fig|222.462.peg.4507 or fig|222.462.peg.4204 or fig|222.462.peg.4113 or fig|222.462.peg.3802 or fig|222.462.peg.3802 or fig|222.462.peg.3602 or fig|222.462.peg.2500 or fig|222.462.peg.2313.
- Palmitoyl-CoA (n-C16:0CoA) + H2O → H+ + Hexadecanoate (n-C16:0) + CoA in the cytoplasm. Fatty-acid-CoA thioesterase (hexadecanoate) (EC 3.1.2.22, 3.1.2.2), encoded by fig|222.462.peg.1480.
- ATP + Hexadecanoate (n-C16:0) + Acyl carrier protein → Diphosphate + AMP + Palmitoyl-ACP (n-C16:0ACP) in the cytoplasm. Acyl-[acyl-carrier-protein] synthetase  (n-C16:0) (EC 6.2.1.20), encoded by fig|222.462.peg.224.
- H+ + Malonyl-[acyl-carrier protein] + Palmitoyl-ACP (n-C16:0ACP) → 3-Oxooctadecanoyl-[acyl-carrier protein] + CO2 + Acyl carrier protein in the cytoplasm. 3-oxoacyl-[acyl-carrier-protein] synthase (n-C18:0) (EC 2.3.1.41), encoded by fig|222.462.peg.6831 or fig|222.462.peg.2125.
- H+ + NADPH + 3-Oxooctadecanoyl-[acyl-carrier protein] ⇌ (R)-3-Hydroxyoctadecanoyl-[acyl-carrier protein] + NADP+ in the cytoplasm. 3-oxoacyl-[acyl-carrier-protein] reductase (n-C18:0) (EC 1.1.1.100), encoded by fig|222.462.peg.225 or fig|222.462.peg.6830.
- (R)-3-Hydroxyoctadecanoyl-[acyl-carrier protein] → Trans-octadec-2-enoyl-[acyl-carrier protein] + H2O in the cytoplasm. 3-hydroxyacyl-[acyl-carrier-protein] dehydratase (n-C18:0) (EC 4.2.1.61, 4.2.1.-, 2.3.1.-), encoded by fig|222.462.peg.6374.
- H+ + Trans-octadec-2-enoyl-[acyl-carrier protein] + NADH → NAD+ + Octadecanoyl-ACP (n-C18:0ACP) in the cytoplasm. Enoyl-[acyl-carrier-protein] reductase (NADH) (n-C18:0) (EC 1.3.1.9), encoded by fig|222.462.peg.995 or fig|222.462.peg.6172 or fig|222.462.peg.3504.
- H+ + Trans-octadec-2-enoyl-[acyl-carrier protein] + NADPH → NADP+ + Octadecanoyl-ACP (n-C18:0ACP) in the cytoplasm. Enoyl-[acyl-carrier-protein] reductase (NADPH) (n-C18:0) (EC 1.3.1.10), encoded by fig|222.462.peg.3765 or fig|222.462.peg.3503.
- ATP + Tetradecanoate (n-C14:0) + Acyl carrier protein → Diphosphate + AMP + Myristoyl-ACP (n-C14:0ACP) in the cytoplasm. Acyl-[acyl-carrier-protein] synthetase (n-C14:0) (EC 6.2.1.20), encoded by fig|222.462.peg.224.
- H+ + Malonyl-[acyl-carrier protein] + Myristoyl-ACP (n-C14:0ACP) → 3-Oxohexadecanoyl-[acyl-carrier protein] + CO2 + Acyl carrier protein in the cytoplasm. 3-oxoacyl-[acyl-carrier-protein] synthase (n-C16:0) (EC 2.3.1.86), encoded by fig|222.462.peg.223.
- H+ + NADPH + 3-Oxohexadecanoyl-[acyl-carrier protein] ⇌ NADP+ + R-3-hydroxypalmitoyl-[acyl-carrier protein] in the cytoplasm. 3-oxoacyl-[acyl-carrier-protein] reductase (n-C16:0) (EC 2.3.1.86, 2.3.1.-, 2.3.1.85, 1.1.1.100), encoded by fig|222.462.peg.225.
- R-3-hydroxypalmitoyl-[acyl-carrier protein] → Trans-Hexadec-2-enoyl-[acyl-carrier protein] + H2O in the cytoplasm. 3-hydroxyacyl-[acyl-carrier-protein] dehydratase (n-C16:0) (EC 2.3.1.85, 2.3.1.86, 4.2.1.61, 4.2.1.59, 2.3.1.-), encoded by fig|222.462.peg.6829 or fig|222.462.peg.6374.
- H+ + Trans-Hexadec-2-enoyl-[acyl-carrier protein] + NADPH → NADP+ + Palmitoyl-ACP (n-C16:0ACP) in the cytoplasm. Enoyl-[acyl-carrier-protein] reductase (NADPH) (n-C16:0) (EC 1.3.1.10), encoded by fig|222.462.peg.3504.
- H+ + Trans-Hexadec-2-enoyl-[acyl-carrier protein] + NADH → NAD+ + Palmitoyl-ACP (n-C16:0ACP) in the cytoplasm. Enoyl-[acyl-carrier-protein] reductase (NADH) (n-C16:0) (EC 1.3.1.9), encoded by fig|222.462.peg.995 or fig|222.462.peg.6172 or fig|222.462.peg.3504.
- ATP + Tetradecenoate (n-C14:1) + Acyl carrier protein → Cis-tetradec-7-enoyl-[acyl-carrier protein] (n-C14:1) + Diphosphate + AMP in the cytoplasm. Acyl-[acyl-carrier-protein] synthetase  (n-C14:1) (EC 6.2.1.20), encoded by fig|222.462.peg.224.
- H+ + Cis-tetradec-7-enoyl-[acyl-carrier protein] (n-C14:1) + Malonyl-[acyl-carrier protein] → 3-oxo-cis-palm-9-eoyl-[acyl-carrier protein] + CO2 + Acyl carrier protein in the cytoplasm. 3-oxoacyl-[acyl-carrier-protein] synthase (n-C16:1) (EC 2.3.1.41), encoded by fig|222.462.peg.6831 or fig|222.462.peg.2125.
- H+ + 3-oxo-cis-palm-9-eoyl-[acyl-carrier protein] + NADPH → (R)-3-hydroxy-cis-palm-9-eoyl-[acyl-carrier protein] + NADP+ in the cytoplasm. 3-oxoacyl-[acyl-carrier-protein] reductase (n-C16:1) (EC 1.1.1.100), encoded by fig|222.462.peg.225 or fig|222.462.peg.6830.
- (R)-3-hydroxy-cis-palm-9-eoyl-[acyl-carrier protein] → Trans-3-cis-9-palmitoleoyl-[acyl-carrier protein] + H2O in the cytoplasm. 3-hydroxyacyl-[acyl-carrier-protein] dehydratase (n-C16:1) (EC 4.2.1.61), encoded by fig|222.462.peg.6374.
- H+ + Trans-3-cis-9-palmitoleoyl-[acyl-carrier protein] + NADH → NAD+ + Cis-hexadec-9-enoyl-[acyl-carrier protein] (n-C16:1) in the cytoplasm. Enoyl-[acyl-carrier-protein] reductase (NADH) (n-C16:1) (EC 1.3.1.9), encoded by fig|222.462.peg.995 or fig|222.462.peg.6172 or fig|222.462.peg.3504.
- H+ + Cis-hexadec-9-enoyl-[acyl-carrier protein] (n-C16:1) + Malonyl-[acyl-carrier protein] → 3-oxo-cis-vacc-11-enoyl-[acyl-carrier protein] + CO2 + Acyl carrier protein in the cytoplasm. 3-oxoacyl-[acyl-carrier-protein] synthase (n-C18:1) (EC 2.3.1.179), encoded by fig|222.462.peg.223.
- H+ + 3-oxo-cis-vacc-11-enoyl-[acyl-carrier protein] + NADPH → NADP+ + (R)-3-hydroxy-cis-vacc-11-enoyl-[acyl-carrier protein] in the cytoplasm. 3-oxoacyl-[acyl-carrier-protein] reductase (n-C18:1) (EC 1.1.1.100), encoded by fig|222.462.peg.225 or fig|222.462.peg.6830.
- (R)-3-hydroxy-cis-vacc-11-enoyl-[acyl-carrier protein] → Trans-3-cis-11-vacceoyl-[acyl-carrier protein] + H2O in the cytoplasm. 3-hydroxyacyl-[acyl-carrier-protein] dehydratase (n-C18:1) (EC 4.2.1.61), encoded by fig|222.462.peg.6374.
- H+ + Trans-3-cis-11-vacceoyl-[acyl-carrier protein] + NADH → NAD+ + Cis-octadec-11-enoyl-[acyl-carrier protein] (n-C18:1) in the cytoplasm. Enoyl-[acyl-carrier-protein] reductase (NADH) (n-C18:1) (EC 1.3.1.9), encoded by fig|222.462.peg.995 or fig|222.462.peg.6172 or fig|222.462.peg.3504.
- H+ + Trans-3-cis-11-vacceoyl-[acyl-carrier protein] + NADPH → NADP+ + Cis-octadec-11-enoyl-[acyl-carrier protein] (n-C18:1) in the cytoplasm. Enoyl-[acyl-carrier-protein] reductase (NADPH) (n-C18:1) (EC 1.3.1.10), encoded by fig|222.462.peg.3504.
- Hexadecenoate (n-C16:1) + ATP + Acyl carrier protein → Cis-hexadec-9-enoyl-[acyl-carrier protein] (n-C16:1) + Diphosphate + AMP in the cytoplasm. Acyl-[acyl-carrier-protein] synthetase  (n-C16:1), encoded by fig|222.462.peg.224.
- Octadecenoate (n-C18:1) + ATP + Acyl carrier protein → Diphosphate + Cis-octadec-11-enoyl-[acyl-carrier protein] (n-C18:1) + AMP in the cytoplasm. Acyl-[acyl-carrier-protein] synthetase  (n-C18:1), encoded by fig|222.462.peg.224.
- Decanoate (n-C10:0) + ATP + Acyl carrier protein → Diphosphate + Decanoyl-ACP (n-C10:0ACP) + AMP in the cytoplasm. Acyl-[acyl-carrier-protein] synthetase  (n-C10:0) (EC 6.2.1.20), encoded by fig|222.462.peg.7526.
- H+ + Decanoyl-ACP (n-C10:0ACP) + Malonyl-[acyl-carrier protein] → 3-Oxododecanoyl-[acyl-carrier protein] + CO2 + Acyl carrier protein in the cytoplasm. 3-oxoacyl-[acyl-carrier-protein] synthase (n-C12:0) (EC 2.3.1.86), encoded by fig|222.462.peg.223.
- H+ + NADPH + 3-Oxododecanoyl-[acyl-carrier protein] ⇌ NADP+ + (R)-3-Hydroxydodecanoyl-[acyl-carrier protein] in the cytoplasm. 3-oxoacyl-[acyl-carrier-protein] reductase (n-C12:0) (EC 2.3.1.86, 2.3.1.-, 2.3.1.85, 1.1.1.100), encoded by fig|222.462.peg.225.
- (R)-3-Hydroxydodecanoyl-[acyl-carrier protein] → H2O + Trans-Dodec-2-enoyl-[acyl-carrier protein] in the cytoplasm. 3-hydroxyacyl-[acyl-carrier-protein] dehydratase (n-C12:0) (EC 2.3.1.85, 4.2.1.58, 4.2.1.60, 2.3.1.86, 4.2.1.61, 4.2.1.59, 2.3.1.-), encoded by fig|222.462.peg.6374.
- H+ + Trans-Dodec-2-enoyl-[acyl-carrier protein] + NADPH → NADP+ + Dodecanoyl-ACP (n-C12:0ACP) in the cytoplasm. Enoyl-[acyl-carrier-protein] reductase (NADPH) (n-C12:0) (EC 2.3.1.86), encoded by fig|222.462.peg.3504.
- H+ + Dodecanoyl-ACP (n-C12:0ACP) + Malonyl-[acyl-carrier protein] → 3-Oxotetradecanoyl-[acyl-carrier protein] + CO2 + Acyl carrier protein in the cytoplasm. 3-oxoacyl-[acyl-carrier-protein] synthase (n-C14:0) (EC 2.3.1.86), encoded by fig|222.462.peg.223.
- H+ + NADPH + 3-Oxotetradecanoyl-[acyl-carrier protein] ⇌ NADP+ + (R)-3-Hydroxytetradecanoyl-[acyl-carrier protein] in the cytoplasm. 3-oxoacyl-[acyl-carrier-protein] reductase (n-C14:0) (EC 2.3.1.86, 2.3.1.-, 2.3.1.85, 1.1.1.100), encoded by fig|222.462.peg.225.
- (R)-3-Hydroxytetradecanoyl-[acyl-carrier protein] → H2O + Trans-Tetradec-2-enoyl-[acyl-carrier protein] in the cytoplasm. 3-hydroxyacyl-[acyl-carrier-protein] dehydratase (n-C14:0) (EC 2.3.1.85, 2.3.1.86, 4.2.1.61, 4.2.1.59, 2.3.1.-), encoded by fig|222.462.peg.6829 or fig|222.462.peg.6374.
- H+ + Trans-Tetradec-2-enoyl-[acyl-carrier protein] + NADH → NAD+ + Myristoyl-ACP (n-C14:0ACP) in the cytoplasm. Enoyl-[acyl-carrier-protein] reductase (NADH) (n-C14:0) (EC 2.3.1.-), encoded by fig|222.462.peg.3504.
- H+ + Trans-Tetradec-2-enoyl-[acyl-carrier protein] + NADPH → NADP+ + Myristoyl-ACP (n-C14:0ACP) in the cytoplasm. Enoyl-[acyl-carrier-protein] reductase (NADPH) (n-C14:0) (EC 2.3.1.86), encoded by fig|222.462.peg.3504.
- Octanoate (n-C8:0) + ATP + Acyl carrier protein → Diphosphate + Octanoyl-ACP (n-C8:0ACP) + AMP in the cytoplasm. Acyl-[acyl-carrier-protein] synthetase  (n-C8:0) (EC 6.2.1.), encoded by fig|222.462.peg.224 and fig|222.462.peg.1180.
- H+ + Octanoyl-ACP (n-C8:0ACP) + Malonyl-[acyl-carrier protein] → 3-Oxodecanoyl-[acyl-carrier protein] + CO2 + Acyl carrier protein in the cytoplasm. 3-oxoacyl-[acyl-carrier-protein] synthase (n-C10:0) (EC 2.3.1.86), encoded by fig|222.462.peg.223.
- H+ + 3-Oxodecanoyl-[acyl-carrier protein] + NADPH ⇌ NADP+ + (R)-3-Hydroxydecanoyl-[acyl-carrier protein] in the cytoplasm. 3-oxoacyl-[acyl-carrier-protein] reductase (n-C10:0) (EC 2.3.1.86, 2.3.1.-, 2.3.1.85, 1.1.1.100), encoded by fig|222.462.peg.225 or fig|222.462.peg.6830.
- (R)-3-Hydroxydecanoyl-[acyl-carrier protein] → Trans-Dec-2-enoyl-[acyl-carrier protein] + H2O in the cytoplasm. 3-hydroxyacyl-[acyl-carrier-protein] dehydratase (n-C10:0) (EC 2.3.1.85, 4.2.1.58, 4.2.1.60, 2.3.1.86, 4.2.1.61, 4.2.1.59, 2.3.1.-), encoded by fig|222.462.peg.6829 or fig|222.462.peg.6374.
- H+ + Trans-Dec-2-enoyl-[acyl-carrier protein] + NADPH → NADP+ + Decanoyl-ACP (n-C10:0ACP) in the cytoplasm. Enoyl-[acyl-carrier-protein] reductase (NADPH) (n-C10:0) (EC 2.3.1.86), encoded by fig|222.462.peg.3504.
- H+ + Trans-Dec-2-enoyl-[acyl-carrier protein] + NADH → NAD+ + Decanoyl-ACP (n-C10:0ACP) in the cytoplasm. Enoyl-[acyl-carrier-protein] reductase (NADH) (n-C10:0) (EC 2.3.1.-), encoded by fig|222.462.peg.3504.
- Octadecanoate (n-C18:0) + ATP + Acyl carrier protein → Diphosphate + Octadecanoyl-ACP (n-C18:0ACP) + AMP in the cytoplasm. Acyl-[acyl-carrier-protein] synthetase  (n-C18:0) (EC 6.2.1.20), encoded by fig|222.462.peg.224.
- ATP + Dodecanoate (n-C12:0) + Acyl carrier protein → Diphosphate + Dodecanoyl-ACP (n-C12:0ACP) + AMP in the cytoplasm. Acyl-[acyl-carrier-protein] synthetase  (n-C12:0) (EC 6.2.1.), encoded by fig|222.462.peg.224.
- H+ + Trans-Dodec-2-enoyl-[acyl-carrier protein] + NADH → NAD+ + Dodecanoyl-ACP (n-C12:0ACP) in the cytoplasm. Enoyl-[acyl-carrier-protein] reductase (NADH) (n-C12:0) (EC 2.3.1.-), encoded by fig|222.462.peg.3504.
- H+ + Trans-3-cis-9-palmitoleoyl-[acyl-carrier protein] + NADPH → Cis-hexadec-9-enoyl-[acyl-carrier protein] (n-C16:1) + NADP+ in the cytoplasm. Enoyl-[acyl-carrier-protein] reductase (NADPH) (n-C16:1) (EC 1.3.1.10), encoded by fig|222.462.peg.3504.
- H+ [periplasm] + ATP [cytoplasm] + Octadecanoate (n-C18:0) [periplasm] + CoA [cytoplasm] → H+ [cytoplasm] + Diphosphate [cytoplasm] + Stearoyl-CoA (n-C18:0CoA) [cytoplasm] + AMP [cytoplasm]. Fatty-acid-CoA ligase (octadecanoate transport via vectoral Co-A coupling), encoded by fig|222.462.peg.852 or fig|222.462.peg.767 or fig|222.462.peg.660 or fig|222.462.peg.6644 or fig|222.462.peg.6630 or fig|222.462.peg.5678 or fig|222.462.peg.5807 or fig|222.462.peg.5265 or fig|222.462.peg.4875 or fig|222.462.peg.4507 or fig|222.462.peg.4204 or fig|222.462.peg.4113 or fig|222.462.peg.3802 or fig|222.462.peg.3802 or fig|222.462.peg.3602 or fig|222.462.peg.2500 or fig|222.462.peg.2313.
- H2O + Stearoyl-CoA (n-C18:0CoA) → H+ + Octadecanoate (n-C18:0) + CoA in the cytoplasm. Fatty-acid-CoA thioesterase (octadecanoate) (EC 3.1.2.2), encoded by fig|222.462.peg.779.
- Undecaprenyl diphosphate + H2O → H+ + Phosphate + Undecaprenyl phosphate in the cytoplasm. Undecaprenyl-diphosphatase, encoded by fig|222.462.peg.3360 or fig|222.462.peg.4052.
- Undecaprenyl diphosphate + H2O → H+ + Undecaprenyl phosphate + Phosphate in the periplasm. Undecaprenyl-diphosphatase (periplasm), encoded by fig|222.462.peg.3360 or fig|222.462.peg.4052.
- H+ [periplasm] + ATP [cytoplasm] + Octanoate (n-C8:0) [periplasm] + CoA [cytoplasm] → H+ [cytoplasm] + Octanoyl-CoA (n-C8:0CoA) [cytoplasm] + Diphosphate [cytoplasm] + AMP [cytoplasm]. Fatty-acid-CoA ligase (octanoate transport via vectoral Co-A coupling), encoded by fig|222.462.peg.3602 or fig|222.462.peg.4113.
- H+ [periplasm] + ATP [cytoplasm] + Hexanoate (n-C6:0) [periplasm] + CoA [cytoplasm] → H+ [cytoplasm] + Diphosphate [cytoplasm] + Hexanoyl-CoA (n-C6:0CoA) [cytoplasm] + AMP [cytoplasm]. Fatty-acid-CoA ligase (hexanoate transport via vectoral Co-A coupling), encoded by fig|222.462.peg.3602 or fig|222.462.peg.4113.
- H+ [periplasm] + ATP [cytoplasm] + CoA [cytoplasm] + Decanoate (n-C10:0) [periplasm] → H+ [cytoplasm] + Diphosphate [cytoplasm] + Decanoyl-CoA (n-C10:0CoA) [cytoplasm] + AMP [cytoplasm]. Fatty-acid-CoA ligase (decanoate transport via vectoral Co-A coupling), encoded by fig|222.462.peg.3602 or fig|222.462.peg.4113.
- H+ [periplasm] + ATP [cytoplasm] + Dodecanoate (n-C12:0) [periplasm] + CoA [cytoplasm] → H+ [cytoplasm] + Dodecanoyl-CoA (n-C12:0CoA) [cytoplasm] + Diphosphate [cytoplasm] + AMP [cytoplasm]. Fatty-acid-CoA ligase (dodecanoate transport via vectoral Co-A coupling), encoded by fig|222.462.peg.3602 or fig|222.462.peg.4113.
- Dodecanoyl-CoA (n-C12:0CoA) + H2O → H+ + Dodecanoate (n-C12:0) + CoA in the cytoplasm. Fatty-acid-CoA thioesterase (dodecanoate) (EC 3.1.2.2), no gene assigned.
- ATP + 2 D-Alanine ⇌ H+ + ADP + Phosphate + D-Alanyl-D-alanine in the cytoplasm. D-alanine-D-alanine ligase (reversible) (EC 6.3.2.4), encoded by fig|222.462.peg.877.
- Octadecenoate (n-C18:1) [periplasm] + H+ [periplasm] + ATP [cytoplasm] + CoA [cytoplasm] → H+ [cytoplasm] + Octadecenoyl-CoA (n-C18:1CoA) [cytoplasm] + Diphosphate [cytoplasm] + AMP [cytoplasm]. Fatty-acid-CoA ligase (octadecenoate transport via vectoral Co-A coupling), encoded by fig|222.462.peg.3602 or fig|222.462.peg.4113.
- H+ [periplasm] + ATP [cytoplasm] + Tetradecenoate (n-C14:1) [periplasm] + CoA [cytoplasm] → H+ [cytoplasm] + Tetradecenoyl-CoA (n-C14:1CoA) [cytoplasm] + Diphosphate [cytoplasm] + AMP [cytoplasm]. Fatty-acid-CoA ligase (tetradecenoate transport via vectoral Co-A coupling), encoded by fig|222.462.peg.3602 or fig|222.462.peg.4113.
- H+ [periplasm] + ATP [cytoplasm] + CoA [cytoplasm] + Hexadecenoate (n-C16:1) [periplasm] → H+ [cytoplasm] + Hexadecenoyl-CoA (n-C16:1CoA) [cytoplasm] + Diphosphate [cytoplasm] + AMP [cytoplasm]. Fatty-acid-CoA ligase (hexadecenoate transport via vectoral Co-A coupling), encoded by fig|222.462.peg.3602 or fig|222.462.peg.4113.
- Hexadecenoyl-CoA (n-C16:1CoA) + H2O → H+ + Hexadecenoate (n-C16:1) + CoA in the cytoplasm. Fatty-acid-CoA thioesterase (hexadecenoate), encoded by fig|222.462.peg.1480.
- H+ + Malonyl-[acyl-carrier protein] + Cis-dec-3-enoyl-[acyl-carrier protein] (n-C10:1) → 3-oxo-cis-dodec-5-enoyl-[acyl-carrier protein] + CO2 + Acyl carrier protein in the cytoplasm. 3-oxoacyl-[acyl-carrier-protein] synthase (n-C12:1) (EC 2.3.1.41), encoded by fig|222.462.peg.6831 or fig|222.462.peg.2125.
- 3-oxo-cis-dodec-5-enoyl-[acyl-carrier protein] + H+ + NADPH → NADP+ + (R)-3-hydroxy-cis-dodec-5-enoyl-[acyl-carrier protein] in the cytoplasm. 3-oxoacyl-[acyl-carrier-protein] reductase (n-C12:1) (EC 1.1.1.100), encoded by fig|222.462.peg.225 or fig|222.462.peg.6830.
- (R)-3-hydroxy-cis-dodec-5-enoyl-[acyl-carrier protein] → Trans-3-cis-5-dodecenoyl-[acyl-carrier protein] + H2O in the cytoplasm. 3-hydroxyacyl-[acyl-carrier-protein] dehydratase (n-C12:1) (EC 4.2.1.61), encoded by fig|222.462.peg.6374.
- H+ + Trans-3-cis-5-dodecenoyl-[acyl-carrier protein] + NADPH → NADP+ + Cis-dodec-5-enoyl-[acyl-carrier protein] (n-C12:1) in the cytoplasm. Enoyl-[acyl-carrier-protein] reductase (NADPH) (n-C12:1) (EC 1.3.1.10), encoded by fig|222.462.peg.3504.
- H+ + Cis-dodec-5-enoyl-[acyl-carrier protein] (n-C12:1) + Malonyl-[acyl-carrier protein] → CO2 + 3-oxo-cis-myristol-7-eoyl-[acyl-carrier protein] + Acyl carrier protein in the cytoplasm. 3-oxoacyl-[acyl-carrier-protein] synthase (n-C14:1) (EC 2.3.1.41), encoded by fig|222.462.peg.6831 or fig|222.462.peg.2125.
- H+ + NADPH + 3-oxo-cis-myristol-7-eoyl-[acyl-carrier protein] → NADP+ + (R)-3-hydroxy-cis-myristol-7-eoyl-[acyl-carrier protein] in the cytoplasm. 3-oxoacyl-[acyl-carrier-protein] reductase (n-C14:1) (EC 1.1.1.100), encoded by fig|222.462.peg.225 or fig|222.462.peg.6830.
- (R)-3-hydroxy-cis-myristol-7-eoyl-[acyl-carrier protein] → Trans-3-cis-7-myristoleoyl-[acyl-carrier protein] + H2O in the cytoplasm. 3-hydroxyacyl-[acyl-carrier-protein] dehydratase (n-C14:1) (EC 4.2.1.61), encoded by fig|222.462.peg.6374.
- H+ + Trans-3-cis-7-myristoleoyl-[acyl-carrier protein] + NADPH → Cis-tetradec-7-enoyl-[acyl-carrier protein] (n-C14:1) + NADP+ in the cytoplasm. Enoyl-[acyl-carrier-protein] reductase (NADPH) (n-C14:1) (EC 1.3.1.10), encoded by fig|222.462.peg.3504.
- H+ + Trans-3-cis-7-myristoleoyl-[acyl-carrier protein] + NADH → NAD+ + Cis-tetradec-7-enoyl-[acyl-carrier protein] (n-C14:1) in the cytoplasm. Enoyl-[acyl-carrier-protein] reductase (NADH) (n-C14:1) (EC 1.3.1.9), encoded by fig|222.462.peg.995 or fig|222.462.peg.6172 or fig|222.462.peg.3504.
- H+ + Trans-3-cis-5-dodecenoyl-[acyl-carrier protein] + NADH → NAD+ + Cis-dodec-5-enoyl-[acyl-carrier protein] (n-C12:1) in the cytoplasm. Enoyl-[acyl-carrier-protein] reductase (NADH) (n-C12:1) (EC 1.3.1.9), encoded by fig|222.462.peg.995 or fig|222.462.peg.6172 or fig|222.462.peg.3504.
- H+ + Acetoacetyl-ACP + NADPH ⇌ NADP+ + (3R)-3-Hydroxyacyl-[acyl-carrier protein] in the cytoplasm. 3-oxoacyl-[acyl-carrier-protein] reductase (n-C4:0) (EC 1.1.1.100), encoded by fig|222.462.peg.225 or fig|222.462.peg.6830.
- (3R)-3-Hydroxyacyl-[acyl-carrier protein] → H2O + But-2-enoyl-[acyl-carrier protein] in the cytoplasm. 3-hydroxyacyl-[acyl-carrier-protein] dehydratase (n-C4:0) (EC 4.2.1.58), encoded by fig|222.462.peg.6374.
- H+ + NADPH + But-2-enoyl-[acyl-carrier protein] → Butyryl-ACP (n-C4:0ACP) + NADP+ in the cytoplasm. Enoyl-[acyl-carrier-protein] reductase (NADPH) (n-C4:0) (EC 2.3.1.86), encoded by fig|222.462.peg.3504.
- H+ + Butyryl-ACP (n-C4:0ACP) + Malonyl-[acyl-carrier protein] → 3-Oxohexanoyl-[acyl-carrier protein] + CO2 + Acyl carrier protein in the cytoplasm. 3-oxoacyl-[acyl-carrier-protein] synthase (n-C6:0) (EC 2.3.1.86), encoded by fig|222.462.peg.223.
- 3-Oxohexanoyl-[acyl-carrier protein] + H+ + NADPH ⇌ NADP+ + (R)-3-Hydroxyhexanoyl-[acyl-carrier protein] in the cytoplasm. 3-oxoacyl-[acyl-carrier-protein] reductase (n-C6:0) (EC 2.3.1.86, 2.3.1.-, 2.3.1.85, 1.1.1.100), encoded by fig|222.462.peg.225 or fig|222.462.peg.6830.
- (R)-3-Hydroxyhexanoyl-[acyl-carrier protein] → Trans-Hex-2-enoyl-[acyl-carrier protein] + H2O in the cytoplasm. 3-hydroxyacyl-[acyl-carrier-protein] dehydratase (n-C6:0) (EC 2.3.1.85, 4.2.1.58, 2.3.1.86, 4.2.1.59, 2.3.1.-), encoded by fig|222.462.peg.6829 or fig|222.462.peg.6374.
- H+ + Trans-Hex-2-enoyl-[acyl-carrier protein] + NADPH → Hexanoyl-ACP (n-C6:0ACP) + NADP+ in the cytoplasm. Enoyl-[acyl-carrier-protein] reductase (NADPH) (n-C6:0) (EC 2.3.1.86), encoded by fig|222.462.peg.3504.
- H+ + Hexanoyl-ACP (n-C6:0ACP) + Malonyl-[acyl-carrier protein] → CO2 + 3-Oxooctanoyl-[acyl-carrier protein] + Acyl carrier protein in the cytoplasm. 3-oxoacyl-[acyl-carrier-protein] synthase (n-C8:0) (EC 2.3.1.86), encoded by fig|222.462.peg.223.
- H+ + NADPH + 3-Oxooctanoyl-[acyl-carrier protein] ⇌ (R)-3-Hydroxyoctanoyl-[acyl-carrier protein] + NADP+ in the cytoplasm. 3-oxoacyl-[acyl-carrier-protein] reductase (n-C8:0) (EC 2.3.1.86, 2.3.1.-, 2.3.1.85, 1.1.1.100), encoded by fig|222.462.peg.225 or fig|222.462.peg.6830.
- (R)-3-Hydroxyoctanoyl-[acyl-carrier protein] → Trans-Oct-2-enoyl-[acyl-carrier protein] + H2O in the cytoplasm. 3-hydroxyacyl-[acyl-carrier-protein] dehydratase (n-C8:0) (EC 2.3.1.85, 4.2.1.58, 2.3.1.86, 4.2.1.61, 4.2.1.59, 2.3.1.-), encoded by fig|222.462.peg.6374.
- H+ + Trans-Oct-2-enoyl-[acyl-carrier protein] + NADPH → NADP+ + Octanoyl-ACP (n-C8:0ACP) in the cytoplasm. Enoyl-[acyl-carrier-protein] reductase (NADPH) (n-C8:0) (EC 2.3.1.86), encoded by fig|222.462.peg.3504.
- H+ + Trans-Oct-2-enoyl-[acyl-carrier protein] + NADH → NAD+ + Octanoyl-ACP (n-C8:0ACP) in the cytoplasm. Enoyl-[acyl-carrier-protein] reductase (NADH) (n-C8:0) (EC 2.3.1.-), encoded by fig|222.462.peg.3504.
- H+ + Trans-Hex-2-enoyl-[acyl-carrier protein] + NADH → Hexanoyl-ACP (n-C6:0ACP) + NAD+ in the cytoplasm. Enoyl-[acyl-carrier-protein] reductase (NADH) (n-C6:0) (EC 2.3.1.-), encoded by fig|222.462.peg.3504.
- H+ + But-2-enoyl-[acyl-carrier protein] + NADH → NAD+ + Butyryl-ACP (n-C4:0ACP) in the cytoplasm. Enoyl-[acyl-carrier-protein] reductase (NADH) (n-C4:0) (EC 2.3.1.-), encoded by fig|222.462.peg.3504.
- Isoprimeverose + H2O → D-Glucose + D-Xylose in the cytoplasm. ?-D-xyloside xylohydrolase, encoded by fig|222.462.peg.845.